One subsystem of NT5022 (franciscozorrilla/melanie_screen_GEMs), a genome-scale metabolic model of an organism or community that the file does not name: 7 reactions.
The model file names no subsystems; reactions are grouped by the subsystem or pathway that their identifiers have in BiGG, VMH, KEGG or MetaCyc, so a group may be only a fragment of its pathway.

- ATP + CoA + 4 H+ + Benzoate → AMP + Diphosphate + Benzoyl-CoA in the cytosol. Benzoate CoA ligase (EC 6.2.1.25), no gene assigned.
- CoA + 4 H+ + O-Succinylbenzoyl-CoA ⇌ Succinyl-CoA + Benzoyl-CoA in the cytosol. Benzoylsuccinyl-CoA thiolase, no gene assigned.
- 4 H+ + Succinyl-CoA + Benzoate ⇌ Succinate + Benzoyl-CoA in the cytosol. Succinyl:benzoate CoA transferase, no gene assigned.
- 4-Hydroxybenzoate + Succinyl-CoA ⇌ Succinate + 4 hydroxybenoyl CoA in the cytosol. Succinyl:4-hydroxybenzoate CoA transferase, no gene assigned.
- 6 H+ + 4 hydroxybenoyl CoA + Ferredoxin (reduced form 4:2) → H2O + Benzoyl-CoA + Ferredoxin (oxidized form 4:2) in the cytosol. 4-hydroxybenzoylCoA reducatse, no gene assigned.
- 4-Hydroxybenzoate + ATP + CoA → AMP + Diphosphate + 4 hydroxybenoyl CoA in the cytosol. 4-hydroxybenzoate--coenzyme A ligase (EC 6.2.1.27), no gene assigned.
- P-Cresol [periplasm] ⇌ P-Cresol [extracellular space]. P-cresol transport vis diffusion (extra-organism to periplasm), no gene assigned.

Subsystem: Aromatic Compound degradation